Pathway: Acarbose and validamycin biosynthesis - Streptococcus thermophilus ASCC 1275
KEGG pathway sthe00525
Organism: Streptococcus thermophilus ASCC 1275 (Prokaryotes > Bacteria > Bacilli > Streptococcus)
Genes are placed on KEGG's reference pathway by orthology. The organism may not use every step.
Only part of this genome's gene assignments is listed here.
Class: Metabolism > Biosynthesis of other secondary metabolites

Reactions:
  D-Glucose 1-phosphate => dTDP-glucose. dTTP + D-Glucose 1-phosphate <=> Diphosphate + dTDP-glucose (R02328, EC 2.7.7.24). Catalysed by glucose-1-phosphate thymidylyltransferase: T303_07165.
  dTDP-glucose => dTDP-4-oxo-6-deoxy-D-glucose. dTDP-glucose <=> dTDP-4-oxo-6-deoxy-D-glucose + H2O (R06513, EC 4.2.1.46). Catalysed by dTDP-glucose 4,6-dehydratase: T303_07155.
